A KEGG organism pathway
Organism: Stenotrophomonas maltophilia R551-3 (Prokaryotes > Bacteria > other Gammaproteobacteria > Stenotrophomonas)
The steps and any description are KEGG's general ones. This genome's genes are matched to them by orthology.

[Reaction sequence 1]
(1) ADP => dADP. dADP + Thioredoxin disulfide + H2O <=> Thioredoxin + ADP (R02017, EC 1.17.4.1). Catalysed by ribonucleoside-diphosphate reductase alpha chain: Smal_0206, Smal_2296; ribonucleoside-diphosphate reductase beta chain: Smal_0207, Smal_2295.
(2) dADP <=> dATP. ATP + dADP <=> ADP + dATP (R01137, EC 2.7.4.6). Catalysed by nucleoside-diphosphate kinase: Smal_1656.
(3) New starting compound: GDP => dGDP. dGDP + Thioredoxin disulfide + H2O <=> GDP + Thioredoxin (R02019, EC 1.17.4.1). Catalysed by ribonucleoside-diphosphate reductase alpha chain: Smal_0206, Smal_2296; ribonucleoside-diphosphate reductase beta chain: Smal_0207, Smal_2295.
(4) dGDP <=> dGTP. ATP + dGDP <=> ADP + dGTP (R01857, EC 2.7.4.6). Catalysed by nucleoside-diphosphate kinase: Smal_1656.
(5) New starting compound: CDP => dCDP. dCDP + Thioredoxin disulfide + H2O <=> Thioredoxin + CDP (R02024, EC 1.17.4.1). Catalysed by ribonucleoside-diphosphate reductase alpha chain: Smal_0206, Smal_2296; ribonucleoside-diphosphate reductase beta chain: Smal_0207, Smal_2295.
(6) dCDP <=> dCTP. ATP + dCDP <=> ADP + dCTP (R02326, EC 2.7.4.6). Catalysed by nucleoside-diphosphate kinase: Smal_1656.
(7) New starting compound: UDP <=> dUDP. dUDP + Thioredoxin disulfide + H2O <=> Thioredoxin + UDP (R02018, EC 1.17.4.1). Catalysed by ribonucleoside-diphosphate reductase alpha chain: Smal_0206, Smal_2296; ribonucleoside-diphosphate reductase beta chain: Smal_0207, Smal_2295.
(8) dUDP <=> dUTP. ATP + dUDP <=> ADP + dUTP (R02331, EC 2.7.4.6). Catalysed by nucleoside-diphosphate kinase: Smal_1656.

[Reaction sequence 2]
(1) UDP <=> dUDP. Reaction R02018 (Smal_0206, Smal_2296, Smal_0207, Smal_2295), as in step 7 of reaction sequence 1.
(2) dUDP <=> dUTP. Reaction R02331 (Smal_1656), as in step 8 of reaction sequence 1.
(3) dUTP => dUMP. dUTP + H2O <=> dUMP + Diphosphate (R02100, EC 3.6.1.23). Catalysed by dUTP diphosphatase: Smal_0285.
(4) dUMP => dTMP. dUMP + 5,10-Methylenetetrahydrofolate <=> Dihydrofolate + dTMP (R02101, EC 2.1.1.45). Catalysed by thymidylate synthase: Smal_0662.
(5) dTMP => dTDP. ATP + dTMP <=> ADP + dTDP (R02094, EC 2.7.4.9). Catalysed by dTMP kinase: Smal_0877.
(6) dTDP <=> dTTP. ATP + dTDP <=> ADP + dTTP (R02093, EC 2.7.4.6). Catalysed by nucleoside-diphosphate kinase: Smal_1656.

[Reaction sequence 3]
(1) IMP => Xanthosine 5'-phosphate. IMP + NAD+ + H2O <=> Xanthosine 5'-phosphate + NADH + H+ (R01130, EC 1.1.1.205). Catalysed by IMP dehydrogenase: Smal_1670.
(2) Xanthosine 5'-phosphate => GMP. ATP + Xanthosine 5'-phosphate + Ammonia <=> AMP + Diphosphate + GMP (R01230, EC 6.3.5.2). Catalysed by GMP synthase (glutamine-hydrolysing): Smal_1672, Smal_2384, Smal_3985. Alternatively: ATP + Xanthosine 5'-phosphate + L-Glutamine + H2O <=> AMP + Diphosphate + GMP + L-Glutamate (R01231, EC 6.3.5.2). Catalysed by GMP synthase (glutamine-hydrolysing): Smal_1672, Smal_2384, Smal_3985.
(3) GMP <=> GDP. ATP + GMP <=> ADP + GDP (R00332, EC 2.7.4.8). Catalysed by guanylate kinase: Smal_3260.
(4) GDP <=> GTP. ATP + GDP <=> ADP + GTP (R00330, EC 2.7.4.6). Catalysed by nucleoside-diphosphate kinase: Smal_1656.

[Reaction sequence 4]
(1) UMP <=> UDP. ATP + UMP <=> ADP + UDP (R00158, EC 2.7.4.22). Catalysed by uridylate kinase: Smal_1263.
(2) UDP <=> UTP. ATP + UDP <=> ADP + UTP (R00156, EC 2.7.4.6). Catalysed by nucleoside-diphosphate kinase: Smal_1656.
(3) UTP => CTP. ATP + UTP + Ammonia <=> ADP + Orthophosphate + CTP (R00571, EC 6.3.4.2). Catalysed by CTP synthase: Smal_1448. Alternatively: ATP + UTP + L-Glutamine + H2O <=> ADP + Orthophosphate + CTP + L-Glutamate (R00573, EC 6.3.4.2). Catalysed by CTP synthase: Smal_1448.
(4) CTP <=> CDP. ATP + CDP <=> ADP + CTP (R00570, EC 2.7.4.6). Catalysed by nucleoside-diphosphate kinase: Smal_1656.

[Reaction sequence 5 (genes listed for only part of it)]
(1) AMP => IMP. Reaction R00181. No gene is listed for this step.
(2) IMP => Inosine. IMP + H2O <=> Inosine + Orthophosphate (R01126, EC 3.1.3.5). Catalysed by 5'-nucleotidase: Smal_2603; 5'/3'-nucleotidase: Smal_1458.
(3) From the substrate of step 1: AMP => Adenosine. AMP + H2O <=> Adenosine + Orthophosphate (R00183, EC 3.1.3.5). Catalysed by 5'-nucleotidase: Smal_2603; 5'/3'-nucleotidase: Smal_1458.
(4) Adenosine => Inosine. Adenosine + H2O <=> Inosine + Ammonia (R01560, EC 3.5.4.4). Catalysed by purine-nucleoside/S-methyl-5'-thioadenosine phosphorylase / adenosine deaminase: Smal_3158.
(5) Inosine <=> Hypoxanthine. Inosine + Orthophosphate <=> Hypoxanthine + alpha-D-Ribose 1-phosphate (R01863, EC 2.4.2.1). Catalysed by purine-nucleoside/S-methyl-5'-thioadenosine phosphorylase / adenosine deaminase: Smal_3158.
(6) Hypoxanthine => Xanthine. Hypoxanthine + NAD+ + H2O <=> Xanthine + NADH + H+ (R01768, EC 1.17.1.4). Catalysed by xanthine dehydrogenase YagR molybdenum-binding subunit: Smal_1991; xanthine dehydrogenase YagS FAD-binding subunit: Smal_1992; xanthine dehydrogenase YagT iron-sulfur-binding subunit: Smal_1993.
(7) Xanthine => Urate. Xanthine + NAD+ + H2O <=> Urate + NADH + H+ (R02103, EC 1.17.1.4). Catalysed by xanthine dehydrogenase YagR molybdenum-binding subunit: Smal_1991; xanthine dehydrogenase YagS FAD-binding subunit: Smal_1992; xanthine dehydrogenase YagT iron-sulfur-binding subunit: Smal_1993.

[Reaction sequence 6]
(1) IMP => N6-(1,2-Dicarboxyethyl)-AMP. GTP + IMP + L-Aspartate <=> GDP + Orthophosphate + N6-(1,2-Dicarboxyethyl)-AMP (R01135, EC 6.3.4.4). Catalysed by adenylosuccinate synthase: Smal_3013.
(2) N6-(1,2-Dicarboxyethyl)-AMP => AMP. N6-(1,2-Dicarboxyethyl)-AMP <=> Fumarate + AMP (R01083, EC 4.3.2.2). Catalysed by adenylosuccinate lyase: Smal_2627.
(3) AMP <=> ADP. ATP + AMP <=> 2 ADP (R00127, EC 2.7.4.3). Catalysed by adenylate kinase: Smal_3302.
(4) ADP <=> ATP. ATP + NDP <=> ADP + Nucleoside triphosphate (R00331, EC 2.7.4.6). Catalysed by nucleoside-diphosphate kinase: Smal_1656.

[Reaction sequence 7 (genes listed for only part of it)]
(1) GMP => Guanosine. GMP + H2O <=> Guanosine + Orthophosphate (R01227, EC 3.1.3.5). Catalysed by 5'-nucleotidase: Smal_2603; 5'/3'-nucleotidase: Smal_1458.
(2) Guanosine <=> Guanine. Guanosine + Orthophosphate <=> Guanine + alpha-D-Ribose 1-phosphate (R02147, EC 2.4.2.1). Catalysed by purine-nucleoside/S-methyl-5'-thioadenosine phosphorylase / adenosine deaminase: Smal_3158.
(3) Guanine => Xanthine. Reaction R01676. No gene is listed for this step.
(4) Xanthine => Urate. Reaction R02103 (Smal_1991, Smal_1992, Smal_1993), as in step 7 of reaction sequence 5.

[Further reactions]
* AMP => Adenine. AMP + H2O <=> Adenine + D-Ribose 5-phosphate (R00182, EC 3.2.2.4). Catalysed by AMP nucleosidase: Smal_3372; pyrimidine/purine-5'-nucleotide nucleosidase: Smal_1377.
* Adenine <=> AMP. AMP + Diphosphate <=> Adenine + 5-Phospho-alpha-D-ribose 1-diphosphate (R00190, EC 2.4.2.7). Catalysed by adenine phosphoribosyltransferase: Smal_1628.
* Hypoxanthine => IMP. IMP + Diphosphate <=> Hypoxanthine + 5-Phospho-alpha-D-ribose 1-diphosphate (R01132, EC 2.4.2.8). Catalysed by hypoxanthine phosphoribosyltransferase: Smal_2967.
* dGMP => Deoxyguanosine. dGMP + H2O <=> Deoxyguanosine + Orthophosphate (R01968, EC 3.1.3.5). Catalysed by 5'-nucleotidase: Smal_2603; 5'/3'-nucleotidase: Smal_1458.
* Guanine => GMP. GMP + Diphosphate <=> Guanine + 5-Phospho-alpha-D-ribose 1-diphosphate (R01229, EC 2.4.2.8). Catalysed by hypoxanthine phosphoribosyltransferase: Smal_2967.
* dGMP <=> dGDP. ATP + dGMP <=> ADP + dGDP (R02090, EC 2.7.4.8). Catalysed by guanylate kinase: Smal_3260.
* CMP => Cytosine. CMP + H2O <=> Cytosine + D-Ribose 5-phosphate (R00510, EC 3.2.2.10). Catalysed by pyrimidine/purine-5'-nucleotide nucleosidase: Smal_1377.
* Cytosine => Uracil. Cytosine + H2O <=> Uracil + Ammonia (R00974, EC 3.5.4.1). Catalysed by cytosine/creatinine deaminase: Smal_3461.
* Uracil => UMP. UMP + Diphosphate <=> Uracil + 5-Phospho-alpha-D-ribose 1-diphosphate (R00966, EC 2.4.2.9). Catalysed by uracil phosphoribosyltransferase: Smal_1556.
* UMP => Uridine. UMP + H2O <=> Uridine + Orthophosphate (R00963, EC 3.1.3.5). Catalysed by 5'-nucleotidase: Smal_2603; 5'/3'-nucleotidase: Smal_1458.
* UMP => Uracil. UMP + H2O <=> Uracil + D-Ribose 5-phosphate (R12955, EC 3.2.2.10). Catalysed by pyrimidine/purine-5'-nucleotide nucleosidase: Smal_1377.
* CMP => Cytidine. CMP + H2O <=> Cytidine + Orthophosphate (R00511, EC 3.1.3.5). Catalysed by 5'-nucleotidase: Smal_2603; 5'/3'-nucleotidase: Smal_1458.
* CMP <=> CDP. ATP + CMP <=> ADP + CDP (R00512, EC 2.7.4.25). Catalysed by CMP/dCMP kinase: Smal_1645.
* dUMP => dUDP. ATP + dUMP <=> ADP + dUDP (R02098, EC 2.7.4.9). Catalysed by dTMP kinase: Smal_0877.
* dUMP => Deoxyuridine. dUMP + H2O <=> Deoxyuridine + Orthophosphate (R02102, EC 3.1.3.5). Catalysed by 5'-nucleotidase: Smal_2603; 5'/3'-nucleotidase: Smal_1458.
* Deoxyuridine => dUMP. ATP + Deoxyuridine <=> ADP + dUMP (R02099, EC 2.7.1.21). Catalysed by thymidine kinase: Smal_0047.
* dCMP => Deoxycytidine. dCMP + H2O <=> Deoxycytidine + Orthophosphate (R01664, EC 3.1.3.5). Catalysed by 5'-nucleotidase: Smal_2603; 5'/3'-nucleotidase: Smal_1458.
* dCMP <=> dCDP. ATP + dCMP <=> ADP + dCDP (R01665, EC 2.7.4.25). Catalysed by CMP/dCMP kinase: Smal_1645.
* dCTP => dUTP. dCTP + H2O <=> dUTP + Ammonia (R02325, EC 3.5.4.13). Catalysed by dCTP deaminase: Smal_2869.
* dTMP => Thymidine. dTMP + H2O <=> Thymidine + Orthophosphate (R01569, EC 3.1.3.5). Catalysed by 5'-nucleotidase: Smal_2603; 5'/3'-nucleotidase: Smal_1458.
* Thymidine => dTMP. ATP + Thymidine <=> ADP + dTMP (R01567, EC 2.7.1.21). Catalysed by thymidine kinase: Smal_0047.
* dTMP => Thymine. dTMP + H2O <=> Thymine + 2-Deoxy-D-ribose 1-phosphate (R12956, EC 3.2.2.10). Catalysed by pyrimidine/purine-5'-nucleotide nucleosidase: Smal_1377.
* dTTP => dTMP. dTTP + H2O <=> dTMP + Diphosphate (R11323, EC 3.6.1.9, 3.6.1.-). Catalysed by nucleoside triphosphate diphosphatase: Smal_3078; nucleoside triphosphate pyrophosphatase: Smal_2901.
* Adenosine <=> AMP. ATP + Adenosine <=> ADP + AMP (R00185, EC 2.7.1.20). Catalysed by adenosine kinase: Smal_3455.
* Adenosine <=> Adenine. Adenosine + Orthophosphate <=> Adenine + alpha-D-Ribose 1-phosphate (R01561, EC 2.4.2.1). Catalysed by purine-nucleoside/S-methyl-5'-thioadenosine phosphorylase / adenosine deaminase: Smal_3158.
* Xanthine => Xanthosine 5'-phosphate. Xanthosine 5'-phosphate + Diphosphate <=> Xanthine + 5-Phospho-alpha-D-ribose 1-diphosphate (R02142, EC 2.4.2.8). Catalysed by hypoxanthine phosphoribosyltransferase: Smal_2967.
* Xanthosine 5'-phosphate => Xanthosine. Xanthosine 5'-phosphate + H2O <=> Xanthosine + Orthophosphate (R02719, EC 3.1.3.5). Catalysed by 5'-nucleotidase: Smal_2603; 5'/3'-nucleotidase: Smal_1458.
* ATP => AMP. ATP + H2O <=> AMP + Diphosphate (R00087, EC 3.6.1.9). Catalysed by nucleoside triphosphate diphosphatase: Smal_3078.
* GTP => GMP. GTP + H2O <=> GMP + Diphosphate (R00426, EC 3.6.1.9). Catalysed by nucleoside triphosphate diphosphatase: Smal_3078.
* UTP => UMP. UTP + H2O <=> UMP + Diphosphate (R00662, EC 3.6.1.9, 3.6.1.-). Catalysed by nucleoside triphosphate diphosphatase: Smal_3078; nucleoside triphosphate pyrophosphatase: Smal_2901; UTP pyrophosphatase: Smal_2949.
* CTP => CMP. CTP + H2O <=> CMP + Diphosphate (R00515, EC 3.6.1.9, 3.6.1.-). Catalysed by nucleoside triphosphate diphosphatase: Smal_3078; nucleoside triphosphate pyrophosphatase: Smal_2901.
* XTP => Xanthosine 5'-phosphate. XTP + H2O <=> Xanthosine 5'-phosphate + Diphosphate (R02720, EC 3.6.1.66). Catalysed by XTP/dITP diphosphohydrolase: Smal_3272.
* dIDP <=> dITP. ATP + dIDP <=> ADP + dITP (R03530, EC 2.7.4.6). Catalysed by nucleoside-diphosphate kinase: Smal_1656.
* dITP => 2'-Deoxyinosine 5'-phosphate. dITP + H2O <=> 2'-Deoxyinosine 5'-phosphate + Diphosphate (R03531, EC 3.6.1.66). Catalysed by XTP/dITP diphosphohydrolase: Smal_3272.
* 2'-Deoxyinosine 5'-phosphate => Deoxyinosine. 2'-Deoxyinosine 5'-phosphate + H2O <=> Deoxyinosine + Orthophosphate (R12958, EC 3.1.3.5). Catalysed by 5'-nucleotidase: Smal_2603; 5'/3'-nucleotidase: Smal_1458.
* IDP <=> ITP. ATP + IDP <=> ADP + ITP (R00722, EC 2.7.4.6). Catalysed by nucleoside-diphosphate kinase: Smal_1656.
* dAMP <=> dADP. ATP + dAMP <=> ADP + dADP (R01547, EC 2.7.4.3). Catalysed by adenylate kinase: Smal_3302.
* dAMP => Deoxyadenosine. dAMP + H2O <=> Deoxyadenosine + Orthophosphate (R02088, EC 3.1.3.5). Catalysed by 5'-nucleotidase: Smal_2603; 5'/3'-nucleotidase: Smal_1458.

This pathway is Nucleotide metabolism - Stenotrophomonas maltophilia R551-3.
KEGG pathway smt01232
Class: Pathway map

[Modules complete in this genome]
* Adenine ribonucleotide biosynthesis, IMP => ADP,ATP (M00049)
* Guanine ribonucleotide biosynthesis, IMP => GDP,GTP (M00050)
* Pyrimidine ribonucleotide biosynthesis, UMP => UDP/UTP,CDP/CTP (M00052)
* Deoxyribonucleotide biosynthesis, ADP/GDP/CDP/UDP => dATP/dGTP/dCTP/dUTP (M00053)
* Pyrimidine deoxyribonucleotide biosynthesis, UDP => dTTP (M00938)
* Adenine ribonucleotide degradation, AMP => Urate (M00958)
